A KEGG organism pathway
Organism: Leptospira cinconiae (Prokaryotes > Bacteria > Spirochaetota > Leptospira)
Genes are placed on KEGG's reference pathway by orthology. The organism may not use every step.
Only part of this genome's gene assignments is listed here. (part 1 of 4)

[Reaction sequence 1]
1) Acetyl-[acyl-carrier protein] + Malonyl-[acyl-carrier protein] <=> Acetoacetyl-[acp]. Acetyl-[acyl-carrier protein] + Malonyl-[acyl-carrier protein] <=> Acetoacetyl-[acp] + CO2 + Acyl-carrier protein (R04355, EC 2.3.1.-). Catalysed by fatty acid synthase, bacteria type: AB3N61_01810.
2) Acetoacetyl-[acp] <=> (3R)-3-Hydroxybutanoyl-[acyl-carrier protein]. (3R)-3-Hydroxybutanoyl-[acyl-carrier protein] + NADP+ <=> Acetoacetyl-[acp] + NADPH + H+ (R04533, EC 1.1.1.100, 2.3.1.-). Catalysed by 3-oxoacyl-[acyl-carrier protein] reductase: AB3N61_16685; fatty acid synthase, bacteria type: AB3N61_01810.
3) (3R)-3-Hydroxybutanoyl-[acyl-carrier protein] <=> But-2-enoyl-[acyl-carrier protein]. (3R)-3-Hydroxybutanoyl-[acyl-carrier protein] <=> But-2-enoyl-[acyl-carrier protein] + H2O (R04428, EC 2.3.1.-). Catalysed by fatty acid synthase, bacteria type: AB3N61_01810.
4) But-2-enoyl-[acyl-carrier protein] <=> Butyryl-[acp]. Butyryl-[acp] + NAD+ <=> But-2-enoyl-[acyl-carrier protein] + NADH + H+ (R04429, EC 2.3.1.-). Catalysed by fatty acid synthase, bacteria type: AB3N61_01810.
5) Butyryl-[acp] + Malonyl-[acyl-carrier protein] <=> 3-Oxohexanoyl-[acp]. Butyryl-[acp] + Malonyl-[acyl-carrier protein] <=> 3-Oxohexanoyl-[acp] + CO2 + Acyl-carrier protein (R04952, EC 2.3.1.-). Catalysed by fatty acid synthase, bacteria type: AB3N61_01810.
6) 3-Oxohexanoyl-[acp] <=> (3R)-3-Hydroxyhexanoyl-[acyl-carrier protein]. (3R)-3-Hydroxyhexanoyl-[acyl-carrier protein] + NADP+ <=> 3-Oxohexanoyl-[acp] + NADPH + H+ (R04953, EC 1.1.1.100, 2.3.1.-). Catalysed by 3-oxoacyl-[acyl-carrier protein] reductase: AB3N61_16685; fatty acid synthase, bacteria type: AB3N61_01810.
7) (3R)-3-Hydroxyhexanoyl-[acyl-carrier protein] <=> trans-Hex-2-enoyl-[acp]. (3R)-3-Hydroxyhexanoyl-[acyl-carrier protein] <=> trans-Hex-2-enoyl-[acp] + H2O (R04954, EC 2.3.1.-). Catalysed by fatty acid synthase, bacteria type: AB3N61_01810.
8) trans-Hex-2-enoyl-[acp] <=> Hexanoyl-[acp]. Hexanoyl-[acp] + NAD+ <=> trans-Hex-2-enoyl-[acp] + NADH + H+ (R04955, EC 2.3.1.-). Catalysed by fatty acid synthase, bacteria type: AB3N61_01810.
9) Hexanoyl-[acp] + Malonyl-[acyl-carrier protein] <=> 3-Oxooctanoyl-[acp]. Hexanoyl-[acp] + Malonyl-[acyl-carrier protein] <=> 3-Oxooctanoyl-[acp] + CO2 + Acyl-carrier protein (R04957, EC 2.3.1.-). Catalysed by fatty acid synthase, bacteria type: AB3N61_01810.
10) 3-Oxooctanoyl-[acp] <=> (3R)-3-Hydroxyoctanoyl-[acyl-carrier protein]. (3R)-3-Hydroxyoctanoyl-[acyl-carrier protein] + NADP+ <=> 3-Oxooctanoyl-[acp] + NADPH + H+ (R04536, EC 1.1.1.100, 2.3.1.-). Catalysed by 3-oxoacyl-[acyl-carrier protein] reductase: AB3N61_16685; fatty acid synthase, bacteria type: AB3N61_01810.
11) (3R)-3-Hydroxyoctanoyl-[acyl-carrier protein] <=> trans-Oct-2-enoyl-[acp]. (3R)-3-Hydroxyoctanoyl-[acyl-carrier protein] <=> trans-Oct-2-enoyl-[acp] + H2O (R04537, EC 2.3.1.-). Catalysed by fatty acid synthase, bacteria type: AB3N61_01810.
12) trans-Oct-2-enoyl-[acp] <=> Octanoyl-[acp]. Octanoyl-[acp] + NAD+ <=> trans-Oct-2-enoyl-[acp] + NADH + H+ (R04958, EC 2.3.1.-). Catalysed by fatty acid synthase, bacteria type: AB3N61_01810.
13) Octanoyl-[acp] + Malonyl-[acyl-carrier protein] <=> 3-Oxodecanoyl-[acp]. Octanoyl-[acp] + Malonyl-[acyl-carrier protein] <=> 3-Oxodecanoyl-[acp] + CO2 + Acyl-carrier protein (R04960, EC 2.3.1.-). Catalysed by fatty acid synthase, bacteria type: AB3N61_01810.
14) 3-Oxodecanoyl-[acp] <=> (3R)-3-Hydroxydecanoyl-[acyl-carrier protein]. (3R)-3-Hydroxydecanoyl-[acyl-carrier protein] + NADP+ <=> 3-Oxodecanoyl-[acp] + NADPH (R04534, EC 1.1.1.100, 2.3.1.-). Catalysed by 3-oxoacyl-[acyl-carrier protein] reductase: AB3N61_16685; fatty acid synthase, bacteria type: AB3N61_01810.
15) (3R)-3-Hydroxydecanoyl-[acyl-carrier protein] <=> trans-Dec-2-enoyl-[acp]. (3R)-3-Hydroxydecanoyl-[acyl-carrier protein] <=> trans-Dec-2-enoyl-[acp] + H2O (R04535, EC 2.3.1.-). Catalysed by fatty acid synthase, bacteria type: AB3N61_01810.
16) trans-Dec-2-enoyl-[acp] <=> Decanoyl-[acp]. Decanoyl-[acp] + NAD+ <=> trans-Dec-2-enoyl-[acp] + NADH + H+ (R04961, EC 2.3.1.-). Catalysed by fatty acid synthase, bacteria type: AB3N61_01810.
17) Decanoyl-[acp] + Malonyl-[acyl-carrier protein] <=> 3-Oxododecanoyl-[acp]. Decanoyl-[acp] + Malonyl-[acyl-carrier protein] <=> 3-Oxododecanoyl-[acp] + CO2 + Acyl-carrier protein (R04963, EC 2.3.1.-). Catalysed by fatty acid synthase, bacteria type: AB3N61_01810.
18) 3-Oxododecanoyl-[acp] <=> (3R)-3-Hydroxydodecanoyl-[acyl-carrier protein]. (3R)-3-Hydroxydodecanoyl-[acyl-carrier protein] + NADP+ <=> 3-Oxododecanoyl-[acp] + NADPH + H+ (R04964, EC 1.1.1.100, 2.3.1.-). Catalysed by 3-oxoacyl-[acyl-carrier protein] reductase: AB3N61_16685; fatty acid synthase, bacteria type: AB3N61_01810.
19) (3R)-3-Hydroxydodecanoyl-[acyl-carrier protein] <=> trans-Dodec-2-enoyl-[acp]. (3R)-3-Hydroxydodecanoyl-[acyl-carrier protein] <=> trans-Dodec-2-enoyl-[acp] + H2O (R04965, EC 2.3.1.-). Catalysed by fatty acid synthase, bacteria type: AB3N61_01810.
20) trans-Dodec-2-enoyl-[acp] <=> Dodecanoyl-[acyl-carrier protein]. Dodecanoyl-[acyl-carrier protein] + NAD+ <=> trans-Dodec-2-enoyl-[acp] + NADH + H+ (R04724, EC 2.3.1.-). Catalysed by fatty acid synthase, bacteria type: AB3N61_01810.
21) Dodecanoyl-[acyl-carrier protein] + Malonyl-[acyl-carrier protein] <=> 3-Oxotetradecanoyl-[acp]. Dodecanoyl-[acyl-carrier protein] + Malonyl-[acyl-carrier protein] <=> 3-Oxotetradecanoyl-[acp] + CO2 + Acyl-carrier protein (R04726, EC 2.3.1.-). Catalysed by fatty acid synthase, bacteria type: AB3N61_01810.
22) 3-Oxotetradecanoyl-[acp] <=> (3R)-3-Hydroxytetradecanoyl-[acyl-carrier protein]. (3R)-3-Hydroxytetradecanoyl-[acyl-carrier protein] + NADP+ <=> 3-Oxotetradecanoyl-[acp] + NADPH + H+ (R04566, EC 1.1.1.100, 2.3.1.-). Catalysed by 3-oxoacyl-[acyl-carrier protein] reductase: AB3N61_16685; fatty acid synthase, bacteria type: AB3N61_01810.
23) (3R)-3-Hydroxytetradecanoyl-[acyl-carrier protein] <=> trans-Tetradec-2-enoyl-[acp]. (3R)-3-Hydroxytetradecanoyl-[acyl-carrier protein] <=> trans-Tetradec-2-enoyl-[acp] + H2O (R04568, EC 2.3.1.-). Catalysed by fatty acid synthase, bacteria type: AB3N61_01810.
24) trans-Tetradec-2-enoyl-[acp] <=> Tetradecanoyl-[acp]. Tetradecanoyl-[acp] + NAD+ <=> trans-Tetradec-2-enoyl-[acp] + NADH + H+ (R04966, EC 2.3.1.-). Catalysed by fatty acid synthase, bacteria type: AB3N61_01810.
25) Tetradecanoyl-[acp] + Malonyl-[acyl-carrier protein] <=> 3-Oxohexadecanoyl-[acp]. Tetradecanoyl-[acp] + Malonyl-[acyl-carrier protein] <=> 3-Oxohexadecanoyl-[acp] + CO2 + Acyl-carrier protein (R04968, EC 2.3.1.-). Catalysed by fatty acid synthase, bacteria type: AB3N61_01810.
26) 3-Oxohexadecanoyl-[acp] <=> (3R)-3-Hydroxypalmitoyl-[acyl-carrier protein]. (3R)-3-Hydroxypalmitoyl-[acyl-carrier protein] + NADP+ <=> 3-Oxohexadecanoyl-[acp] + NADPH + H+ (R04543, EC 1.1.1.100, 2.3.1.-). Catalysed by 3-oxoacyl-[acyl-carrier protein] reductase: AB3N61_16685; fatty acid synthase, bacteria type: AB3N61_01810.
27) (3R)-3-Hydroxypalmitoyl-[acyl-carrier protein] <=> trans-Hexadec-2-enoyl-[acp]. (3R)-3-Hydroxypalmitoyl-[acyl-carrier protein] <=> trans-Hexadec-2-enoyl-[acp] + H2O (R04544, EC 2.3.1.-). Catalysed by fatty acid synthase, bacteria type: AB3N61_01810.
28) trans-Hexadec-2-enoyl-[acp] <=> Hexadecanoyl-[acp]. Hexadecanoyl-[acp] + NAD+ <=> trans-Hexadec-2-enoyl-[acp] + NADH + H+ (R04969, EC 2.3.1.-). Catalysed by fatty acid synthase, bacteria type: AB3N61_01810.

[Reaction sequence 2 (genes listed for only part of it)]
1) Pyruvate <=> (S)-2-Acetolactate. (S)-2-Acetolactate + CO2 <=> 2 Pyruvate (R00226, EC 2.2.1.6). Catalysed by acetolactate synthase I/III small subunit: ilvN (AB3N61_10215).
2) (S)-2-Acetolactate <=> 3-Hydroxy-3-methyl-2-oxobutanoic acid (R05071, EC 1.1.1.86). Catalysed by ketol-acid reductoisomerase: ilvC (AB3N61_16595).
3) 3-Hydroxy-3-methyl-2-oxobutanoic acid => (R)-2,3-Dihydroxy-3-methylbutanoate. (R)-2,3-Dihydroxy-3-methylbutanoate + NADP+ <=> 3-Hydroxy-3-methyl-2-oxobutanoic acid + NADPH + H+ (R04440, EC 1.1.1.86). Catalysed by ketol-acid reductoisomerase: ilvC.
Alternative to steps 2-3: (S)-2-Acetolactate => (R)-2,3-Dihydroxy-3-methylbutanoate. (R)-2,3-Dihydroxy-3-methylbutanoate + NADP+ <=> (S)-2-Acetolactate + NADPH + H+ (R04439, EC 1.1.1.86). Catalysed by ketol-acid reductoisomerase: ilvC.
4) (R)-2,3-Dihydroxy-3-methylbutanoate <=> 3-Methyl-2-oxobutanoic acid. (R)-2,3-Dihydroxy-3-methylbutanoate <=> 3-Methyl-2-oxobutanoic acid + H2O (R04441, EC 4.2.1.9). Catalysed by dihydroxy-acid dehydratase: ilvD (AB3N61_02070).
5) 3-Methyl-2-oxobutanoic acid <=> L-Valine. Reaction R01214.
6) New starting compound: 2-Oxobutanoate <=> (S)-2-Aceto-2-hydroxybutanoate. Pyruvate + 2-Oxobutanoate <=> (S)-2-Aceto-2-hydroxybutanoate + CO2 (R08648, EC 2.2.1.6). Catalysed by acetolactate synthase I/III small subunit: ilvN.
7) (S)-2-Aceto-2-hydroxybutanoate <=> (R)-3-Hydroxy-3-methyl-2-oxopentanoate (R05069, EC 1.1.1.86). Catalysed by ketol-acid reductoisomerase: ilvC.
8) (R)-3-Hydroxy-3-methyl-2-oxopentanoate => (R)-2,3-Dihydroxy-3-methylpentanoate. (R)-2,3-Dihydroxy-3-methylpentanoate + NADP+ <=> (R)-3-Hydroxy-3-methyl-2-oxopentanoate + NADPH + H+ (R05068, EC 1.1.1.86). Catalysed by ketol-acid reductoisomerase: ilvC.
9) (R)-2,3-Dihydroxy-3-methylpentanoate <=> (S)-3-Methyl-2-oxopentanoic acid. (R)-2,3-Dihydroxy-3-methylpentanoate <=> (S)-3-Methyl-2-oxopentanoic acid + H2O (R05070, EC 4.2.1.9). Catalysed by dihydroxy-acid dehydratase: ilvD.
10) (S)-3-Methyl-2-oxopentanoic acid <=> L-Isoleucine. Reaction R02199.

[Reaction sequence 3 (genes listed for only part of it)]
1) 5-Phospho-alpha-D-ribose 1-diphosphate + L-Glutamine <=> 5-Phosphoribosylamine. 5-Phosphoribosylamine + Diphosphate + L-Glutamate <=> L-Glutamine + 5-Phospho-alpha-D-ribose 1-diphosphate + H2O (R01072, EC 2.4.2.14). Catalysed by amidophosphoribosyltransferase: purF (AB3N61_01150).
2) 5-Phosphoribosylamine <=> 5'-Phosphoribosylglycinamide. ATP + 5-Phosphoribosylamine + Glycine <=> ADP + Orthophosphate + 5'-Phosphoribosylglycinamide (R04144, EC 6.3.4.13). Catalysed by phosphoribosylamine---glycine ligase: purD (AB3N61_02655).
3) 5'-Phosphoribosylglycinamide <=> 5'-Phosphoribosyl-N-formylglycinamide. 10-Formyltetrahydrofolate + 5'-Phosphoribosylglycinamide <=> Tetrahydrofolate + 5'-Phosphoribosyl-N-formylglycinamide (R04325, EC 2.1.2.2). Catalysed by phosphoribosylglycinamide formyltransferase 1: purN (AB3N61_09530).
4) 5'-Phosphoribosyl-N-formylglycinamide <=> 2-(Formamido)-N1-(5'-phosphoribosyl)acetamidine. ATP + 5'-Phosphoribosyl-N-formylglycinamide + L-Glutamine + H2O <=> ADP + Orthophosphate + 2-(Formamido)-N1-(5'-phosphoribosyl)acetamidine + L-Glutamate (R04463, EC 6.3.5.3). Catalysed by phosphoribosylformylglycinamidine synthase subunit PurS: purS (AB3N61_03085); phosphoribosylformylglycinamidine synthase subunit PurQ / glutaminase: purQ (AB3N61_03090); phosphoribosylformylglycinamidine synthase subunit PurL: purL (AB3N61_12950).
5) 2-(Formamido)-N1-(5'-phosphoribosyl)acetamidine <=> Aminoimidazole ribotide. ATP + 2-(Formamido)-N1-(5'-phosphoribosyl)acetamidine <=> ADP + Orthophosphate + Aminoimidazole ribotide (R04208, EC 6.3.3.1). Catalysed by phosphoribosylformylglycinamidine cyclo-ligase: purM (AB3N61_05230).
6) Aminoimidazole ribotide <=> 5-Carboxyamino-1-(5-phospho-D-ribosyl)imidazole. Reaction R07404.
7) 5-Carboxyamino-1-(5-phospho-D-ribosyl)imidazole <=> 1-(5-Phospho-D-ribosyl)-5-amino-4-imidazolecarboxylate (R07405, EC 5.4.99.18). Catalysed by 5-(carboxyamino)imidazole ribonucleotide mutase: purE (AB3N61_13025).
8) 1-(5-Phospho-D-ribosyl)-5-amino-4-imidazolecarboxylate <=> 1-(5'-Phosphoribosyl)-5-amino-4-(N-succinocarboxamide)-imidazole. Reaction R04591.
9) 1-(5'-Phosphoribosyl)-5-amino-4-(N-succinocarboxamide)-imidazole <=> 1-(5'-Phosphoribosyl)-5-amino-4-imidazolecarboxamide. 1-(5'-Phosphoribosyl)-5-amino-4-(N-succinocarboxamide)-imidazole <=> Fumarate + 1-(5'-Phosphoribosyl)-5-amino-4-imidazolecarboxamide (R04559, EC 4.3.2.2). Catalysed by adenylosuccinate lyase: purB (AB3N61_05150).
10) 1-(5'-Phosphoribosyl)-5-amino-4-imidazolecarboxamide <=> 1-(5'-Phosphoribosyl)-5-formamido-4-imidazolecarboxamide. 10-Formyltetrahydrofolate + 1-(5'-Phosphoribosyl)-5-amino-4-imidazolecarboxamide <=> Tetrahydrofolate + 1-(5'-Phosphoribosyl)-5-formamido-4-imidazolecarboxamide (R04560, EC 2.1.2.3). Catalysed by phosphoribosylaminoimidazolecarboxamide formyltransferase / IMP cyclohydrolase: purH (AB3N61_09535).
11) 1-(5'-Phosphoribosyl)-5-formamido-4-imidazolecarboxamide <=> IMP. IMP + H2O <=> 1-(5'-Phosphoribosyl)-5-formamido-4-imidazolecarboxamide (R01127, EC 3.5.4.10). Catalysed by phosphoribosylaminoimidazolecarboxamide formyltransferase / IMP cyclohydrolase: purH.

[Reaction sequence 4 (genes listed for only part of it)]
1) Oxaloacetate <=> Phosphoenolpyruvate. ATP + Oxaloacetate <=> ADP + Phosphoenolpyruvate + CO2 (R00341, EC 4.1.1.49). Catalysed by phosphoenolpyruvate carboxykinase (ATP): pckA (AB3N61_16075).
2) Phosphoenolpyruvate <=> 2-Phospho-D-glycerate. 2-Phospho-D-glycerate <=> Phosphoenolpyruvate + H2O (R00658, EC 4.2.1.11). Catalysed by enolase 1/2/3: eno (AB3N61_07605).
3) 2-Phospho-D-glycerate <=> 3-Phospho-D-glycerate (R01518, EC 5.4.2.12). Catalysed by 2,3-bisphosphoglycerate-independent phosphoglycerate mutase: gpmI (AB3N61_01720).
4) 3-Phospho-D-glycerate <=> 3-Phospho-D-glyceroyl phosphate. ATP + 3-Phospho-D-glycerate <=> ADP + 3-Phospho-D-glyceroyl phosphate (R01512, EC 2.7.2.3). Catalysed by phosphoglycerate kinase: pgk (AB3N61_10685).
5) 3-Phospho-D-glyceroyl phosphate <=> D-Glyceraldehyde 3-phosphate. D-Glyceraldehyde 3-phosphate + Orthophosphate + NAD+ <=> 3-Phospho-D-glyceroyl phosphate + NADH + H+ (R01061, EC 1.2.1.12). Catalysed by glyceraldehyde 3-phosphate dehydrogenase (phosphorylating): gap (AB3N61_10680).
6) D-Glyceraldehyde 3-phosphate <=> Glycerone phosphate (R01015, EC 5.3.1.1). Catalysed by triosephosphate isomerase (TIM): tpiA (AB3N61_10690).
7) Glycerone phosphate + D-Glyceraldehyde 3-phosphate <=> D-Fructose 1,6-bisphosphate. Reaction R01068.
8) D-Fructose 1,6-bisphosphate <=> D-Fructose 6-phosphate. D-Fructose 1,6-bisphosphate + H2O <=> D-Fructose 6-phosphate + Orthophosphate (R00762, EC 3.1.3.11). Catalysed by fructose-1,6-bisphosphatase I: fbp (AB3N61_08545).

[Reaction sequence 5 (genes listed for only part of it)]
1) Cob(II)yrinate a,c diamide <=> Adenosyl cobyrinate a,c diamide. 2 ATP + 2 Cob(II)yrinate a,c diamide + [Reduced NADPH---hemoprotein reductase] <=> 2 Triphosphate + 2 Adenosyl cobyrinate a,c diamide + [Oxidized NADPH---hemoprotein reductase] (R12184, EC 2.5.1.17). Catalysed by cob(I)alamin adenosyltransferase: cobO (AB3N61_06945).
2) Adenosyl cobyrinate a,c diamide <=> Adenosyl cobyrinate hexaamide. Reaction R05225.
3) Adenosyl cobyrinate hexaamide <=> Adenosyl cobinamide. ATP + Adenosyl cobyrinate hexaamide + (R)-1-Aminopropan-2-ol <=> ADP + Orthophosphate + Adenosyl cobinamide (R07302, EC 6.3.1.10). Catalysed by adenosylcobinamide-phosphate synthase: cbiB (AB3N61_06915).
4) Adenosyl cobinamide <=> Adenosyl cobinamide phosphate. Adenosyl cobinamide + ATP <=> Adenosyl cobinamide phosphate + ADP (R05221, EC 2.7.1.156). Catalysed by adenosylcobinamide kinase / adenosylcobinamide-phosphate guanylyltransferase: cobU (AB3N61_06925). Alternatively: Adenosyl cobinamide + GTP <=> Adenosyl cobinamide phosphate + GDP (R06558, EC 2.7.1.156). Catalysed by adenosylcobinamide kinase / adenosylcobinamide-phosphate guanylyltransferase: cobU.
Alternative to steps 3-4: Adenosyl cobyrinate hexaamide <=> Adenosyl cobinamide phosphate. Adenosyl cobyrinate hexaamide + D-1-Aminopropan-2-ol O-phosphate + ATP <=> Adenosyl cobinamide phosphate + ADP + Orthophosphate (R06529, EC 6.3.1.10). Catalysed by adenosylcobinamide-phosphate synthase: cbiB.
5) Adenosyl cobinamide phosphate <=> Adenosine-GDP-cobinamide. Adenosyl cobinamide phosphate + GTP <=> Adenosine-GDP-cobinamide + Diphosphate (R05222, EC 2.7.7.62). Catalysed by adenosylcobinamide kinase / adenosylcobinamide-phosphate guanylyltransferase: cobU.
6) New starting compound: Dimethylbenzimidazole <=> N1-(5-Phospho-alpha-D-ribosyl)-5,6-dimethylbenzimidazole. Nicotinate D-ribonucleotide + Dimethylbenzimidazole <=> Nicotinate + N1-(5-Phospho-alpha-D-ribosyl)-5,6-dimethylbenzimidazole + H+ (R04148, EC 2.4.2.21). Catalysed by nicotinate-nucleotide--dimethylbenzimidazole phosphoribosyltransferase: cobT (AB3N61_16430).
7) N1-(5-Phospho-alpha-D-ribosyl)-5,6-dimethylbenzimidazole <=> alpha-Ribazole. Reaction R04594.
8) Adenosine-GDP-cobinamide + alpha-Ribazole <=> Cobamide coenzyme. Reaction R05223.

[Reaction sequence 6 (genes listed for only part of it)]
1) GTP <=> Formamidopyrimidine nucleoside triphosphate. GTP + H2O <=> Formamidopyrimidine nucleoside triphosphate (R00428, EC 3.5.4.16). Catalysed by GTP cyclohydrolase IA: folE (AB3N61_00620).
2) Formamidopyrimidine nucleoside triphosphate <=> 2,5-Diaminopyrimidine nucleoside triphosphate. Formamidopyrimidine nucleoside triphosphate + H2O <=> 2,5-Diaminopyrimidine nucleoside triphosphate + Formate (R05046, EC 3.5.4.16). Catalysed by GTP cyclohydrolase IA: folE.
3) 2,5-Diaminopyrimidine nucleoside triphosphate <=> 2,5-Diamino-6-(5'-triphosphoryl-3',4'-trihydroxy-2'-oxopentyl)-amino-4-oxopyrimidine (R05048, EC 3.5.4.16). Catalysed by GTP cyclohydrolase IA: folE.
4) 2,5-Diamino-6-(5'-triphosphoryl-3',4'-trihydroxy-2'-oxopentyl)-amino-4-oxopyrimidine <=> 7,8-Dihydroneopterin 3'-triphosphate. 7,8-Dihydroneopterin 3'-triphosphate + H2O <=> 2,5-Diamino-6-(5'-triphosphoryl-3',4'-trihydroxy-2'-oxopentyl)-amino-4-oxopyrimidine (R04639, EC 3.5.4.16). Catalysed by GTP cyclohydrolase IA: folE.
5) 7,8-Dihydroneopterin 3'-triphosphate <=> 6-Carboxy-5,6,7,8-tetrahydropterin. 7,8-Dihydroneopterin 3'-triphosphate + H2O <=> 6-Carboxy-5,6,7,8-tetrahydropterin + Acetaldehyde + Triphosphate (R09959, EC 4.1.2.50). Catalysed by 6-pyruvoyltetrahydropterin/6-carboxytetrahydropterin synthase: queD (AB3N61_15815).
6) 6-Carboxy-5,6,7,8-tetrahydropterin <=> 7-Carboxy-7-carbaguanine. Reaction R10002.
7) 7-Carboxy-7-carbaguanine <=> 7-Cyano-7-carbaguanine. 2 ATP + Ammonia + 7-Carboxy-7-carbaguanine <=> 2 AMP + 2 Diphosphate + 7-Cyano-7-carbaguanine (R09978, EC 6.3.4.20). Catalysed by 7-cyano-7-deazaguanine synthase: queC (AB3N61_15820).
8) 7-Cyano-7-carbaguanine <=> 7-Aminomethyl-7-carbaguanine. 7-Aminomethyl-7-carbaguanine + 2 NADP+ <=> 7-Cyano-7-carbaguanine + 2 NADPH + 2 H+ (R07605, EC 1.7.1.13). Catalysed by 7-cyano-7-deazaguanine reductase: queF (AB3N61_07940).

[Reaction sequence 7 (genes listed for only part of it)]
1) L-Aspartate <=> 4-Phospho-L-aspartate. Reaction R00480.
2) 4-Phospho-L-aspartate <=> L-Aspartate 4-semialdehyde. L-Aspartate 4-semialdehyde + Orthophosphate + NADP+ <=> 4-Phospho-L-aspartate + NADPH + H+ (R02291, EC 1.2.1.11). Catalysed by aspartate-semialdehyde dehydrogenase: asd (AB3N61_18965).
3) L-Aspartate 4-semialdehyde <=> (2S,4S)-4-Hydroxy-2,3,4,5-tetrahydrodipicolinate. L-Aspartate 4-semialdehyde + Pyruvate <=> (2S,4S)-4-Hydroxy-2,3,4,5-tetrahydrodipicolinate + H2O (R10147, EC 4.3.3.7). Catalysed by 4-hydroxy-tetrahydrodipicolinate synthase: dapA (AB3N61_11430).
4) (2S,4S)-4-Hydroxy-2,3,4,5-tetrahydrodipicolinate <=> 2,3,4,5-Tetrahydrodipicolinate. 2,3,4,5-Tetrahydrodipicolinate + NAD+ + H2O <=> (2S,4S)-4-Hydroxy-2,3,4,5-tetrahydrodipicolinate + NADH + H+ (R04198, EC 1.17.1.8). Catalysed by 4-hydroxy-tetrahydrodipicolinate reductase: dapB (AB3N61_11425). Alternatively: 2,3,4,5-Tetrahydrodipicolinate + NADP+ + H2O <=> (2S,4S)-4-Hydroxy-2,3,4,5-tetrahydrodipicolinate + NADPH + H+ (R04199, EC 1.17.1.8). Catalysed by 4-hydroxy-tetrahydrodipicolinate reductase: dapB.
5) 2,3,4,5-Tetrahydrodipicolinate <=> LL-2,6-Diaminoheptanedioate. Reaction R07613.
6) LL-2,6-Diaminoheptanedioate <=> meso-2,6-Diaminoheptanedioate (R02735, EC 5.1.1.7). Catalysed by diaminopimelate epimerase: dapF (AB3N61_00365).
7) meso-2,6-Diaminoheptanedioate <=> L-Lysine. meso-2,6-Diaminoheptanedioate <=> L-Lysine + CO2 (R00451, EC 4.1.1.20). Catalysed by diaminopimelate decarboxylase: AB3N61_03330.

[Reaction sequence 8]
1) Pimeloyl-[acyl-carrier protein] <=> 8-Amino-7-oxononanoate. Pimeloyl-[acyl-carrier protein] + L-Alanine <=> 8-Amino-7-oxononanoate + Acyl-carrier protein + CO2 (R10124, EC 2.3.1.47). Catalysed by 8-amino-7-oxononanoate synthase: AB3N61_08195.
2) New starting compound: Pimeloyl-CoA <=> 8-Amino-7-oxononanoate. Pimeloyl-CoA + L-Alanine <=> 8-Amino-7-oxononanoate + CoA + CO2 (R03210, EC 2.3.1.47). Catalysed by 8-amino-7-oxononanoate synthase: AB3N61_08195.
3) 8-Amino-7-oxononanoate <=> 7,8-Diaminononanoate. S-Adenosyl-L-methionine + 8-Amino-7-oxononanoate <=> S-Adenosyl-4-methylthio-2-oxobutanoate + 7,8-Diaminononanoate (R03231, EC 2.6.1.62). Catalysed by adenosylmethionine---8-amino-7-oxononanoate aminotransferase: bioA (AB3N61_08205).
4) 7,8-Diaminononanoate <=> Dethiobiotin. ATP + 7,8-Diaminononanoate + CO2 <=> ADP + Orthophosphate + Dethiobiotin (R03182, EC 6.3.3.3). Catalysed by dethiobiotin synthetase: bioD (AB3N61_08200).
5) Dethiobiotin <=> Biotin. Dethiobiotin + Sulfur donor + 2 S-Adenosyl-L-methionine + 2 e- + 2 H+ <=> Biotin + 2 L-Methionine + 2 5'-Deoxyadenosine (R01078, EC 2.8.1.6). Catalysed by biotin synthase: bioB (AB3N61_08210).

[Reaction sequence 9]
1) Glycine + Lipoylprotein <=> [Protein]-S8-aminomethyldihydrolipoyllysine + CO2 (R03425, EC 1.4.4.2). Catalysed by glycine cleavage system P protein (glycine dehydrogenase): gcvP (AB3N61_01445).
2) [Protein]-S8-aminomethyldihydrolipoyllysine + Tetrahydrofolate <=> Dihydrolipoylprotein + 5,10-Methylenetetrahydrofolate + Ammonia (R04125, EC 2.1.2.10). Catalysed by glycine cleavage system T protein (aminomethyltransferase): gcvT (AB3N61_01455).
3) Dihydrolipoylprotein <=> Lipoylprotein. Dihydrolipoylprotein + NAD+ <=> Lipoylprotein + NADH + H+ (R03815, EC 1.8.1.4). Catalysed by dihydrolipoyl dehydrogenase: lpdA (AB3N61_06100), lpdA (AB3N61_12305).
4) From the substrate of step 2: Glycine + Tetrahydrofolate <=> Ammonia + 5,10-Methylenetetrahydrofolate. Glycine + Tetrahydrofolate + NAD+ <=> 5,10-Methylenetetrahydrofolate + Ammonia + CO2 + NADH + H+ (R01221, EC 1.4.1.27). Catalysed by glycine cleavage system P protein (glycine dehydrogenase): gcvP; dihydrolipoyl dehydrogenase: lpdA; glycine cleavage system T protein (aminomethyltransferase): gcvT; glycine cleavage system H protein: gcvH (AB3N61_01450).

[Reaction sequence 10]
1) Octanoyl-[acp] <=> [Lipoyl-carrier protein E2]-N6-octanoyl-L-lysine. Octanoyl-[acp] + Lipoyl-carrier protein E2 <=> [Lipoyl-carrier protein E2]-N6-octanoyl-L-lysine + Acyl-carrier protein (R12427, EC 2.3.1.181). Catalysed by lipoyl(octanoyl) transferase: lipB (AB3N61_10605).
2) [Lipoyl-carrier protein E2]-N6-octanoyl-L-lysine <=> Enzyme N6-(dihydrolipoyl)lysine. [Lipoyl-carrier protein E2]-N6-octanoyl-L-lysine + [Fe-S] cluster scaffold protein carrying a [4Fe-4S]2+ cluster + 2 S-Adenosyl-L-methionine + 2 Reduced [2Fe-2S] ferredoxin + 8 H+ <=> Enzyme N6-(dihydrolipoyl)lysine + [Fe-S] cluster scaffold protein + 2 Hydrogen sulfide + 4 Fe2+ + 2 L-Methionine + 2 5'-Deoxyadenosine + 2 Oxidized [2Fe-2S] ferredoxin (R12423, EC 2.8.1.8). Catalysed by lipoyl synthase: lipA (AB3N61_09570).
3) From the substrate of step 1: Octanoyl-[acp] <=> [Glycine cleavage system H]-N6-octanoyl-L-lysine. Octanoyl-[acp] + Glycine cleavage system H <=> [Glycine cleavage system H]-N6-octanoyl-L-lysine + Acyl-carrier protein (R12428, EC 2.3.1.181). Catalysed by lipoyl(octanoyl) transferase: lipB.
4) [Glycine cleavage system H]-N6-octanoyl-L-lysine <=> Dihydrolipoylprotein. [Glycine cleavage system H]-N6-octanoyl-L-lysine + [Fe-S] cluster scaffold protein carrying a [4Fe-4S]2+ cluster + 2 S-Adenosyl-L-methionine + 2 Reduced [2Fe-2S] ferredoxin + 8 H+ <=> Dihydrolipoylprotein + [Fe-S] cluster scaffold protein + 2 Hydrogen sulfide + 4 Fe2+ + 2 L-Methionine + 2 5'-Deoxyadenosine + 2 Oxidized [2Fe-2S] ferredoxin (R12424, EC 2.8.1.8). Catalysed by lipoyl synthase: lipA.

[Reaction sequence 11]
1) 3-Phospho-D-glycerate <=> 3-Phosphonooxypyruvate. 3-Phospho-D-glycerate + NAD+ <=> 3-Phosphonooxypyruvate + NADH + H+ (R01513, EC 1.1.1.95). Catalysed by D-3-phosphoglycerate dehydrogenase / 2-oxoglutarate reductase: serA (AB3N61_07685).
2) 3-Phosphonooxypyruvate <=> O-Phospho-L-serine. O-Phospho-L-serine + 2-Oxoglutarate <=> 3-Phosphonooxypyruvate + L-Glutamate (R04173, EC 2.6.1.52). Catalysed by phosphoserine aminotransferase: serC (AB3N61_15875).
3) O-Phospho-L-serine <=> L-Serine. O-Phospho-L-serine + H2O <=> L-Serine + Orthophosphate (R00582, EC 3.1.3.3). Catalysed by phosphoserine phosphatase: serB (AB3N61_08225).

[Reaction sequence 12 (genes listed for only part of it)]
1) Chorismate <=> Anthranilate. Chorismate + Ammonia <=> Anthranilate + Pyruvate + H2O (R00985, EC 4.1.3.27). Catalysed by anthranilate synthase component II: AB3N61_13425. Alternatively: Chorismate + L-Glutamine <=> Anthranilate + Pyruvate + L-Glutamate (R00986, EC 4.1.3.27). Catalysed by anthranilate synthase component II: AB3N61_13425.
2) Anthranilate <=> N-(5-Phospho-D-ribosyl)anthranilate. Reaction R01073.
3) N-(5-Phospho-D-ribosyl)anthranilate <=> 1-(2-Carboxyphenylamino)-1-deoxy-D-ribulose 5-phosphate. Reaction R03509.
4) 1-(2-Carboxyphenylamino)-1-deoxy-D-ribulose 5-phosphate <=> Indoleglycerol phosphate. Reaction R03508.
5) Indoleglycerol phosphate <=> L-Tryptophan. L-Serine + Indoleglycerol phosphate <=> L-Tryptophan + D-Glyceraldehyde 3-phosphate + H2O (R02722, EC 4.2.1.20). Catalysed by tryptophan synthase alpha chain: trpA (AB3N61_11340).

[Reaction sequence 13 (genes listed for only part of it)]
1) L-Valine <=> 3-Methyl-2-oxobutanoic acid. Reaction R01214.
2) 3-Methyl-2-oxobutanoic acid <=> 2-Dehydropantoate. 5,10-Methylenetetrahydrofolate + 3-Methyl-2-oxobutanoic acid + H2O <=> Tetrahydrofolate + 2-Dehydropantoate (R01226, EC 2.1.2.11). Catalysed by 3-methyl-2-oxobutanoate hydroxymethyltransferase: panB (AB3N61_01515).
3) 2-Dehydropantoate <=> (R)-Pantoate. Reaction R02472.

This pathway is Metabolic pathways - Leptospira cinconiae.
KEGG pathway lcin01100
Class: Pathway map
